Path2Models BMID000000140256: Biotin metabolism
Organism: Streptococcus agalactiae serotype Ia (strain ATCC 27591 / A909 / CDC SS700)
11 reactions and 7 genes.
The model assigns no subsystems; reactions are grouped by the KEGG pathway of their KEGG reaction, so a group may be only a fragment of its pathway. Arrows are two-way because the pipeline did not curate directions.

1. Biotinyl-5'-AMP:apo-[carboxylase] ligase (AMP-forming) (MNXR48741_i), EC 6.3.4.10, 6.3.4.11, 6.3.4.15, 6.3.4.9
   H(+) + AMP + Holo-[carboxylase] <=> biotinyl-5'-AMP + Apo-[carboxylase]  (intracellular)
   Genes: SAK_0953

2. biotin:CoA ligase (AMP-forming) (MNXR934_i), EC 6.2.1.11, 6.3.4.10, 6.3.4.11, 6.3.4.15, 6.3.4.9
   H(+) + ATP + biotin <=> diphosphate(3-) + biotinyl-5'-AMP  (intracellular)
   Genes: SAK_0953

3. dethiobiotin:sulfur sulfurtransferase (MNXR59220_i), EC 2.8.1.6
   2 H(+) + dethiobiotin(1-) + 2 S-adenosyl-L-methionine + 2 e(-) + a sulfur acceptor <=> biotin + 2 5'-deoxyadenosine + 2 L-methionine zwitterion  (intracellular)
   Genes: SAK_0566

4. 3-hydroxyglutaryl-[acp]-methyl-ester:NADP+ oxidoreductase (MNXR61368_i), EC 1.1.1.100
   H(+) + NADPH + 3-Ketoglutaryl-[acp] methyl ester <=> NADP(+) + 3-Hydroxyglutaryl-[acp] methyl ester  (intracellular)
   Genes: SAK_0422 or SAK_1566

5. 3-hydroxyglutaryl-[acp]-methyl-ester hydro-lyase (MNXR61369_i), EC 4.2.1.59
   H2O + Enoylglutaryl-[acp] methyl ester <=> 3-Hydroxyglutaryl-[acp] methyl ester  (intracellular)
   Genes: SAK_0425 or SAK_0794

6. 3-hydroxypimeloyl-[acp]-methyl-ester:NADP+ oxidoreductase (MNXR61372_i), EC 1.1.1.100
   H(+) + NADPH + 3-Ketopimeloyl-[acp] methyl ester <=> NADP(+) + 3-Hydroxypimeloyl-[acp] methyl ester  (intracellular)
   Genes: SAK_0422 or SAK_1566

7. 3-hydroxypimeloyl-[acp]-methyl-ester hydro-lyase (MNXR61373_i), EC 4.2.1.59
   H2O + Enoylpimeloyl-[acp] methyl ester <=> 3-Hydroxypimeloyl-[acp] methyl ester  (intracellular)
   Genes: SAK_0425 or SAK_0794

8. S-Adenosyl-L-methionine:8-amino-7-oxononanoate aminotransferase (MNXR700_i), EC 2.6.1.62
   8-amino-7-oxononanoic acid zwitterion + S-adenosyl-L-methionine <=> 7,8-diaminononanoate cation + S-adenosyl-4-methylthio-2-oxobutanoate  (intracellular)

9. 7,8-Diaminononanoate:carbon-dioxide cyclo-ligase (MNXR1455_i), EC 6.3.3.3
   3 H(+) + dethiobiotin(1-) + ADP + phosphate <=> 7,8-diaminononanoate cation + CO(2) + ATP  (intracellular)

10. glutaryl-[acp]-methyl-ester:malonyl-[acyl-carrier protein] C-acyltransferase (decarboxylating) (MNXR61371_i), EC 2.3.1.179, 2.3.1.41
   CO(2) + holo-[acyl-carrier protein] + 3-Ketopimeloyl-[acp] methyl ester <=> carboxyacetyl-[acyl-carrier protein] + Glutaryl-[acp] methyl ester  (intracellular)
   Genes: SAK_0423

11. malonyl-[acyl-carrier protein]-methyl-ester:malonyl-[acyl-carrier protein] C-acyltransferase (MNXR61367_i), EC 2.3.1.179, 2.3.1.41
   CO(2) + holo-[acyl-carrier protein] + 3-Ketoglutaryl-[acp] methyl ester <=> carboxyacetyl-[acyl-carrier protein] + Malonyl-[acp] methyl ester  (intracellular)
   Genes: SAK_0423